YL27 (AGStecher/OMM12-Resource): coenzyme B biosynthesis
Organism: an organism or community that the file does not name
11 reactions.

1. acetyl-CoA:2-oxoglutarate C-acetyltransferase (thioester-hydrolysing, carboxymethyl forming), EC 2.3.3.14, 4.1.3.21
   H+ + CoA + Homocitrate ⇌ H2O + 2-Oxoglutarate + Acetyl-CoA  (cytosol)

2. Isocitrate:NAD+ oxidoreductase (decarboxylating), EC 1.1.1.87, 1.1.1.286
   NAD + Isocitrate → CO2 + NADH + 2-Oxoglutarate  (cytosol)

3. (1R,2S)-1-hydroxybutane-1,2,4-tricarboxylate:NAD+ oxidoreductase (decarboxylating), EC 1.1.1.87, 1.1.1.286
   NAD + Homoisocitrate → CO2 + NADH + 2-Oxoadipate  (cytosol)

4. 2-Hydroxybutane-1,2,4-tricarboxylate hydro-lyase, EC 4.2.1.114
   Homocitrate ⇌ H2O + cis-Homoaconitate  (cytosol)

5. Homoisocitrate hydro-lyase, EC 4.2.1.36
   Homoisocitrate ⇌ H2O + cis-Homoaconitate  (cytosol)

6. (R)-(homo)2citrate dehydratase, EC 4.2.1.114
   (R)-(homo)2citrate ⇌ H2O + cis-(homo)2aconitate  (cytosol)

7. cis-(homo)2aconitate hydrolase, EC 4.2.1.114
   H2O + cis-(homo)2aconitate ⇌ (-)threo-iso(homo)2citrate  (cytosol)

8. (R)-(homo)3citrate dehydratase, EC 4.2.1.114
   (R)-(homo)3citrate ⇌ H2O + cis-(homo)3aconitate  (cytosol)

9. cis-(homo)3aconitate hydrolase, EC 4.2.1.114
   H2O + cis-(homo)3aconitate ⇌ (-)threo-iso(homo)3citrate  (cytosol)

10. Isocitrate:NAD+ oxidoreductase (decarboxylating), EC 1.1.1.87, 1.1.1.286
   NAD + D-threo-Isocitric acid → CO2 + NADH + 2-Oxoglutarate  (cytosol)

11. Isocitrate:NAD+ oxidoreductase (decarboxylating), EC 1.1.1.87, 1.1.1.286
   NAD + D-erythro-Isocitric acid → CO2 + NADH + 2-Oxoglutarate  (cytosol)